One subsystem of AGORA2 Salmonella enterica subsp enterica serovar Newport str CVM 19536, a genome-scale metabolic model of Salmonella enterica subsp enterica serovar Newport str CVM 19536, version 2.01: 13 reactions and 14 genes.

1. adenylsuccinate lyase, EC 4.3.2.2
   N6-(1,2-Dicarboxyethyl)-AMP ⇌ AMP + Fumarate  (cytosol)
   Genes: (WP_000423763.1 or SEEN536_RS36360) or (WP_000423763.1 or SEEN536_RS36360)

2. adenylosuccinate lyase, EC 4.3.2.2
   (S)-2-[5-Amino-1-(5-phospho-D-ribosyl)imidazole-4-carboxamido]succinate ⇌ 5-Amino-1-(5-Phospho-D-ribosyl)imidazole-4-carboxamide + Fumarate  (cytosol)
   Genes: (SEEN536_RS36360 or WP_000423763.1) or (SEEN536_RS36360 or WP_000423763.1)

3. Phosphoribosylaminoimidazolecarboxamide Formyltransferase, EC 2.1.2.3
   10-Formyltetrahydrofolate + 5-Amino-1-(5-Phospho-D-ribosyl)imidazole-4-carboxamide ⇌ 5-Formamido-1-(5-phospho-D-ribosyl)imidazole-4-carboxamide + 5,6,7,8-Tetrahydrofolate  (cytosol)
   Genes: 859196.3.3599_12.peg

4. IMP Cyclohydrolase, EC 2.1.2.3, 3.5.4.10
   H2O + IMP ⇌ 5-Formamido-1-(5-phospho-D-ribosyl)imidazole-4-carboxamide  (cytosol)
   Genes: 859196.3.3599_12.peg

5. Glutamine Phosphoribosyldiphosphate Amidotransferase, EC 2.4.2.14
   L-glutamine + H2O + 5-Phospho-alpha-D-ribose 1-diphosphate → L-glutamate + Diphosphate + 5-Phospho-beta-D-ribosylamine  (cytosol)
   Genes: 859196.3.3851.peg

6. phosphoribosylglycinamide synthetase, EC 6.3.4.13
   ATP + Glycine + 5-Phospho-beta-D-ribosylamine → ADP + N1-(5-Phospho-D-ribosyl)glycinamide + H+ + phosphate  (cytosol)
   Genes: 859196.3.3600.peg

7. phosphoribosylglycinamide formyltransferase, irreversible, EC 2.1.2.2
   10-Formyltetrahydrofolate + N1-(5-Phospho-D-ribosyl)glycinamide → N2-Formyl-N1-(5-phospho-D-ribosyl)glycinamide + H+ + 5,6,7,8-Tetrahydrofolate  (cytosol)
   Genes: 859196.3.2198_4.peg or 859196.3.387_3.peg

8. Phosphoribosylformylglycinamidine Synthase, EC 6.3.5.3
   ATP + N2-Formyl-N1-(5-phospho-D-ribosyl)glycinamide + L-glutamine + H2O → ADP + 2-(Formamido)-N1-(5-phospho-D-ribosyl)acetamidine + L-glutamate + H+ + phosphate  (cytosol)
   Genes: 859196.3.958_5_6.peg or 859196.3.958_5_6.peg

9. phosphoribosylaminoimidazole synthase, EC 6.3.3.1
   ATP + 2-(Formamido)-N1-(5-phospho-D-ribosyl)acetamidine → ADP + 5-amino-1-(5-phospho-D-ribosyl)imidazole + 2 H+ + phosphate  (cytosol)
   Genes: 859196.3.386_8.peg

10. Phosphoribosylaminoimidazole carboxylase, EC 4.1.1.21
   5-amino-1-(5-phospho-D-ribosyl)imidazole + ATP + Bicarbonate → 5-amino-1-(5-phospho-D-ribosyl)imidazole-4-carboxylate + ADP + H+ + phosphate  (cytosol)
   Genes: 859196.3.3508_9.peg

11. phosphoribosylaminoimidazolesuccinocarboxamide synthase, EC 6.3.2.6
   5-amino-1-(5-phospho-D-ribosyl)imidazole-4-carboxylate + L-aspartate + ATP → (S)-2-[5-Amino-1-(5-phospho-D-ribosyl)imidazole-4-carboxamido]succinate + ADP + H+ + phosphate  (cytosol)
   Genes: 859196.3.371_10.peg

12. GAR transformylase-T, EC 2.1.2.-
   ATP + Formate + N1-(5-Phospho-D-ribosyl)glycinamide → ADP + N2-Formyl-N1-(5-phospho-D-ribosyl)glycinamide + H+ + phosphate  (cytosol)
   Genes: SEEN536_RS34050 or WP_000173429.1

13. Insosine Kinase, EC 2.7.1.73
   ATP + Inosine → ADP + H+ + IMP  (cytosol)
   Genes: SEEN536_RS40480

Subsystem: Purine synthesis